Reactions with no subsystem in an organism or community that the file does not name (part 5 of 9)
Subsystem of mCADHealthy (ssbio/Alveolar-Macrophage), a genome-scale metabolic model of an organism or community that the file does not name. It holds 3009 reactions.

1283. 'MAR01581'
   'MAM01450r[r]' + 'MAM02039r[r]' + 'MAM02555r[r]' + 'MAM02630r[r]' => 'MAM01183r[r]' + 'MAM02040r[r]' + 'MAM02554r[r]'  (cytosol)

1284. 'MAR03975'
   'MAM02040r[r]' + 'MAM02759r[r]' => 'MAM02039r[r]' + 2 'MAM02751r[r]'  (cytosol)

1285. 'MAR08556'
   'MAM01362r[r]' + 'MAM02039r[r]' + 'MAM02555r[r]' + 'MAM02630r[r]' => 'MAM00270r[r]' + 'MAM02040r[r]' + 'MAM02554r[r]'  (cytosol)

1286. 'MAR08548'
   'MAM02040r[r]' + 'MAM02366r[r]' <=> 'MAM01974r[r]' + 'MAM02418r[r]'  (cytosol)

1287. 'MAR07945'
   'MAM01789r[r]' + 'MAM02040r[r]' => 'MAM01790r[r]' + 'MAM02039r[r]' + 'MAM02946r[r]'  (cytosol)

1288. 'MAR07962'
   'MAM01790r[r]' + 'MAM03109r[r]' => 'MAM01795r[r]' + 'MAM03106r[r]'  (cytosol)

1289. 'MAR07963'
   'MAM01795c[c]' <=> 'MAM01795r[r]'  (cytosol)

1290. 'MAR01820'
   'MAM01396r[r]' + 'MAM03109r[r]' <=> 'MAM01398r[r]' + 'MAM03106r[r]'  (cytosol)

1291. 'MAR00090'
   'MAM01398c[c]' <=> 'MAM01398r[r]'  (cytosol)

1292. 'MAR07813'
   'MAM01398r[r]' + 'MAM03109r[r]' => 'MAM01397r[r]' + 'MAM03106r[r]'  (cytosol)

1293. 'MAR07968'
   'MAM01790r[r]' + 'MAM02039r[r]' + 'MAM02553r[r]' => 'MAM01787r[r]' + 'MAM02552r[r]'  (cytosol)

1294. 'MAR07648'
   'MAM01787r[r]' + 'MAM03109r[r]' => 'MAM01786r[r]' + 'MAM03106r[r]'  (cytosol)

1295. 'MAR07649'
   'MAM01786c[c]' <=> 'MAM01786r[r]'  (cytosol)

1296. 'MAR07931'
   'MAM02552r[r]' + 'MAM02763r[r]' => 'MAM02039r[r]' + 'MAM02553r[r]' + 'MAM02769r[r]'  (cytosol)

1297. 'MAR08558'
   'MAM01362r[r]' + 'MAM02039r[r]' + 'MAM02555r[r]' + 2 'MAM02630r[r]' => 'MAM02040r[r]' + 'MAM02554r[r]' + 'MAM02794r[r]'  (cytosol)

1298. 'MAR07948'
   'MAM02040r[r]' + 'MAM02762r[r]' => 'MAM02039r[r]' + 'MAM02763r[r]' + 'MAM02946r[r]'  (cytosol)

1299. 'MAR07928'
   'MAM00409r[r]' + 'MAM02039r[r]' + 'MAM02555r[r]' + 'MAM02630r[r]' => 'MAM00295r[r]' + 'MAM02040r[r]' + 'MAM02554r[r]'  (cytosol)

1300. 'MAR07950'
   'MAM01512r[r]' + 'MAM02040r[r]' => 'MAM01450r[r]' + 'MAM02039r[r]' + 'MAM02946r[r]'  (cytosol)

1301. 'MAR01571'
   'MAM01450r[r]' + 'MAM02039r[r]' + 'MAM02555r[r]' + 'MAM02630r[r]' => 'MAM02040r[r]' + 'MAM02554r[r]' + 'MAM00610r[r]'  (cytosol)

1302. 'MAR01569'
   'MAM02039r[r]' + 'MAM02555r[r]' + 'MAM02630r[r]' + 'MAM00610r[r]' => 'MAM02040r[r]' + 'MAM02554r[r]' + 'MAM01446r[r]'  (cytosol)

1303. 'MAR07952'
   'MAM01659r[r]' + 'MAM02040r[r]' => 'MAM01660r[r]' + 'MAM02039r[r]' + 'MAM02946r[r]'  (cytosol)

1304. 'MAR07954'
   'MAM01660r[r]' + 'MAM02552r[r]' => 'MAM00971r[r]' + 'MAM02039r[r]' + 'MAM02553r[r]'  (cytosol)

1305. 'MAR07940'
   'MAM00971r[r]' + 'MAM02555r[r]' + 2 'MAM02630r[r]' => 'MAM01790r[r]' + 'MAM01833r[r]' + 2 'MAM02040r[r]' + 'MAM02554r[r]'  (cytosol)

1306. 'MAR02041'
   'MAM01790r[r]' + 'MAM02039r[r]' + 'MAM02555r[r]' => 'MAM01787r[r]' + 'MAM02554r[r]'  (cytosol)

1307. 'MAR07942'
   'MAM01616r[r]' + 'MAM02039r[r]' + 'MAM02555r[r]' <=> 'MAM01615r[r]' + 'MAM02554r[r]'  (cytosol)

1308. 'MAR07943'
   'MAM01616r[r]' + 'MAM02039r[r]' + 'MAM02553r[r]' <=> 'MAM01615r[r]' + 'MAM02552r[r]'  (cytosol)

1309. 'MAR03257'
   'MAM01615r[r]' + 'MAM02039r[r]' + 'MAM02555r[r]' => 'MAM00284r[r]' + 'MAM01249r[r]' + 'MAM02040r[r]' + 'MAM02554r[r]'  (cytosol)

1310. 'MAR08233'
   'MAM02040r[r]' + 'MAM02928r[r]' => 'MAM02751r[r]' + 'MAM02927r[r]'  (cytosol)

1311. 'MAR08235'
   'MAM02040r[r]' + 'MAM02930r[r]' => 'MAM02751r[r]' + 'MAM02929r[r]'  (cytosol)

1312. 'MAR08238'
   'MAM02040r[r]' + 'MAM02930r[r]' => 'MAM01798r[r]' + 'MAM02039r[r]' + 'MAM02674r[r]'  (cytosol)

1313. 'MAR07932'
   'MAM02039r[r]' + 'MAM02555r[r]' + 'MAM02630r[r]' + 'MAM02769r[r]' => 'MAM00294r[r]' + 'MAM02040r[r]' + 'MAM02554r[r]'  (cytosol)

1314. 'MAR08525'
   'MAM02040r[r]' + 'MAM02684r[r]' => 'MAM01513r[r]' + 'MAM02039r[r]' + 'MAM02728r[r]'  (cytosol)

1315. 'MAR07936'
   'MAM00408r[r]' + 'MAM02039r[r]' + 'MAM02555r[r]' + 0.5 'MAM02630r[r]' => 'MAM01249r[r]' + 'MAM01660r[r]' + 'MAM02040r[r]' + 'MAM02554r[r]'  (cytosol)

1316. 'MAR08645'
   'MAM01601r[r]' + 'MAM02040r[r]' => 'MAM01380r[r]' + 'MAM01767r[r]' + 'MAM02039r[r]'  (cytosol)

1317. 'MAR07937'
   'MAM02039r[r]' + 'MAM02555r[r]' + 'MAM02630r[r]' + 'MAM02769r[r]' => 'MAM00409r[r]' + 'MAM02040r[r]' + 'MAM02554r[r]'  (cytosol)

1318. 'MAR07938'
   'MAM00409r[r]' + 'MAM02039r[r]' + 'MAM02555r[r]' + 0.5 'MAM02630r[r]' => 'MAM00971r[r]' + 'MAM01249r[r]' + 'MAM02040r[r]' + 'MAM02554r[r]'  (cytosol)

1319. 'MAR07955'
   'MAM00971r[r]' + 'MAM02039r[r]' + 'MAM02553r[r]' => 'MAM02552r[r]' + 'MAM02969r[r]'  (cytosol)

1320. 'MAR07939'
   'MAM00408r[r]' + 'MAM02552r[r]' => 'MAM00409r[r]' + 'MAM02039r[r]' + 'MAM02553r[r]'  (cytosol)

1321. 'MAR07957'
   'MAM02039r[r]' + 'MAM02555r[r]' + 'MAM02630r[r]' + 'MAM02969r[r]' => 'MAM00432r[r]' + 'MAM02040r[r]' + 'MAM02554r[r]'  (cytosol)

1322. 'MAR08345'
   'MAM01685r[r]' + 'MAM02040r[r]' <=> 'MAM01973r[r]' + 'MAM02039r[r]'  (cytosol)

1323. 'MAR07958'
   'MAM02039r[r]' + 'MAM02555r[r]' + 'MAM02630r[r]' + 'MAM02969r[r]' => 'MAM01158r[r]' + 'MAM02040r[r]' + 'MAM02554r[r]'  (cytosol)

1324. 'MAR03479'
   'MAM00716r[r]' <=> 'MAM02040r[r]' + 'MAM00681r[r]'  (cytosol)

1325. 'MAR03442'
   'MAM02039r[r]' + 'MAM02555r[r]' + 'MAM00681r[r]' <=> 'MAM02554r[r]' + 'MAM03354r[r]'  (cytosol)

1326. 'MAR00113'
   'MAM02554r[r]' + 'MAM00953r[r]' => 'MAM01596r[r]' + 'MAM02039r[r]' + 'MAM02555r[r]' + 'MAM00809r[r]'  (cytosol)

1327. 'MAR00117'
   'MAM02554r[r]' + 'MAM02630r[r]' + 'MAM00809r[r]' => 'MAM01596r[r]' + 'MAM02039r[r]' + 'MAM02555r[r]' + 'MAM04082r[r]'  (cytosol)

1328. 'MAR07970'
   'MAM01338r[r]' + 'MAM02039r[r]' + 'MAM02555r[r]' + 1.5 'MAM02630r[r]' => 'MAM00399r[r]' + 2 'MAM02040r[r]' + 'MAM02554r[r]'  (cytosol)

1329. 'MAR07971'
   'MAM00399r[r]' + 'MAM02039r[r]' + 'MAM02553r[r]' => 'MAM01064r[r]' + 'MAM02040r[r]' + 'MAM02552r[r]'  (cytosol)

1330. 'MAR03535'
   'MAM00716r[r]' <=> 'MAM02040r[r]' + 'MAM03003r[r]'  (cytosol)

1331. 'MAR03608'
   'MAM00700r[r]' <=> 'MAM02040r[r]' + 'MAM03012r[r]'  (cytosol)

1332. 'MAR03611'
   'MAM00701r[r]' <=> 'MAM02040r[r]' + 'MAM03013r[r]'  (cytosol)

1333. 'MAR03616'
   'MAM00709r[r]' <=> 'MAM02040r[r]' + 'MAM03015r[r]'  (cytosol)

1334. 'MAR03624'
   'MAM03365r[r]' <=> 'MAM02040r[r]' + 'MAM03366r[r]'  (cytosol)

1335. 'MAR03786'
   'MAM02040r[r]' + 'MAM02750r[r]' => 'MAM02039r[r]' + 'MAM02171r[r]' + 'MAM02730r[r]'  (cytosol)

1336. 'MAR07972'
   'MAM00399r[r]' + 'MAM02039r[r]' + 'MAM02555r[r]' => 'MAM01064r[r]' + 'MAM02040r[r]' + 'MAM02554r[r]'  (cytosol)

1337. 'MAR02206'
   'MAM02554r[r]' + 'MAM02343r[r]' <=> 'MAM02039r[r]' + 'MAM02555r[r]' + 'MAM01066r[r]'  (cytosol)

1338. 'MAR01508'
   'MAM02039r[r]' + 'MAM02555r[r]' + 'MAM02630r[r]' + 'MAM01066r[r]' => 2 'MAM02040r[r]' + 'MAM02554r[r]' + 'MAM01189r[r]'  (cytosol)

1339. 'MAR00227'
   'MAM02039r[r]' + 'MAM02555r[r]' + 'MAM01189r[r]' => 'MAM02554r[r]' + 'MAM01675r[r]'  (cytosol)

1340. 'MAR08218'
   'MAM02039r[r]' + 'MAM02555r[r]' + 'MAM01675r[r]' => 'MAM01450r[r]' + 'MAM02554r[r]'  (cytosol)

1341. 'MAR02306'
   'MAM01450r[r]' + 'MAM00051r[r]' => 'MAM01505r[r]' + 'MAM01597r[r]'  (cytosol)

1342. 'MAR02780'
   'MAM01597r[r]' + 'MAM02634r[r]' <=> 'MAM01261r[r]' + 'MAM02348r[r]'  (cytosol)

1343. 'MAR00057'
   'MAM01261c[c]' <=> 'MAM01261r[r]'  (cytosol)

1344. 'MAR01699'
   'MAM00758r[r]' + 'MAM01371r[r]' + 'MAM01597r[r]' => 'MAM00614r[r]' + 'MAM01334r[r]' + 'MAM02759r[r]'  (cytosol)

1345. 'MAR02310'
   'MAM01371r[r]' + 'MAM01597r[r]' + 'MAM02675r[r]' => 'MAM01334r[r]' + 'MAM02759r[r]' + 'MAM00051r[r]'  (cytosol)

1346. 'MAR02313'
   'MAM01371r[r]' + 'MAM01597r[r]' + 8 'MAM02039r[r]' + 'MAM02939r[r]' => 'MAM01334r[r]' + 'MAM02759r[r]' + 'MAM02941r[r]'  (cytosol)

1347. 'MAR02314'
   'MAM01371r[r]' + 'MAM01597r[r]' + 'MAM02389r[r]' => 'MAM01334r[r]' + 'MAM01934r[r]' + 'MAM02759r[r]'  (cytosol)

1348. 'MAR03803'
   'MAM01151r[r]' + 'MAM01371r[r]' + 'MAM01597r[r]' => 'MAM01120r[r]' + 'MAM01334r[r]' + 'MAM02759r[r]'  (cytosol)

1349. 'MAR05334'
   'MAM01371r[r]' + 'MAM01597r[r]' + 'MAM03654r[r]' => 'MAM01334r[r]' + 'MAM02759r[r]' + 'MAM03655r[r]'  (cytosol)

1350. 'MAR06499'
   'MAM03655r[r]' <=> 'MAM03655c[c]'  (cytosol)

1351. 'MAR04624'
   'MAM02348c[c]' + 'MAM03655c[c]' <=> 'MAM01597c[c]' + 'MAM03493c[c]'  (cytosol)

1352. 'MAR01488'
   'MAM02348c[c]' + 'MAM02390c[c]' <=> 'MAM01597c[c]' + 'MAM03727c[c]'  (cytosol)

1353. 'MAR02312'
   'MAM01371c[c]' + 'MAM01597c[c]' + 'MAM02675c[c]' => 'MAM01334c[c]' + 'MAM02759c[c]' + 'MAM00051c[c]'  (cytosol)

1354. 'MAR00349'
   'MAM01334c[c]' + 'MAM02390c[c]' + 'MAM02759c[c]' => 'MAM01371c[c]' + 'MAM01597c[c]' + 'MAM02389c[c]'  (cytosol)

1355. 'MAR00648'
   'MAM01371c[c]' + 'MAM01797c[c]' => 'MAM01285c[c]' + 'MAM01798c[c]' + 'MAM02039c[c]'  (cytosol)

1356. 'MAR04545'
   'MAM01107c[c]' + 'MAM02039c[c]' => 'MAM01596c[c]' + 'MAM02897c[c]'  (cytosol)

1357. 'MAR04558'
   'MAM02040c[c]' + 'MAM02630c[c]' + 'MAM02897c[c]' => 'MAM01102c[c]' + 'MAM02039c[c]' + 'MAM02041c[c]' + 'MAM02578c[c]'  (cytosol)

1358. 'MAR04560'
   'MAM01102c[c]' + 'MAM02040c[c]' + 'MAM02630c[c]' => 'MAM01103c[c]' + 'MAM02039c[c]' + 'MAM02041c[c]'  (cytosol)

1359. 'MAR09059'
   'MAM02946c[c]' + 'MAM01103e[e]' <=> 'MAM01103c[c]' + 'MAM02946e[e]'  (cytosol)

1360. 'MAR04946'
   2 'MAM02046c[c]' + 'MAM02946e[e]' => 2 'MAM02046e[e]' + 'MAM02946c[c]'  (cytosol)

1361. 'MAR08742'
   'MAM01862c[c]' + 'MAM02946m[m]' <=> 'MAM01862m[m]' + 'MAM02946c[c]'  (cytosol)

1362. 'MAR06521'
   'MAM01862c[c]' + 'MAM02991m[m]' <=> 'MAM01862m[m]' + 'MAM02991c[c]'  (cytosol)

1363. 'MAR08741'
   'MAM01862c[c]' + 'MAM02949m[m]' <=> 'MAM01862m[m]' + 'MAM02949c[c]'  (cytosol)

1364. 'MAR09819'
   'MAM02946c[c]' + 'MAM02822e[e]' <=> 'MAM02822c[c]' + 'MAM02946e[e]'  (cytosol)

1365. 'MAR07699'
   2 'MAM02519e[e]' + 'MAM02946e[e]' => 2 'MAM02519c[c]' + 'MAM02946c[c]'  (cytosol)

1366. 'MAR09912'
   'MAM02519c[c]' + 'MAM02634c[c]' <=> 'MAM02519e[e]' + 'MAM02634e[e]'  (cytosol)

1367. 'MAR04691'
   'MAM00970e[e]' + 2 'MAM02519e[e]' => 'MAM00970c[c]' + 2 'MAM02519c[c]'  (cytosol)

1368. 'MAR09913'
   'MAM02519c[c]' + 'MAM02657c[c]' => 'MAM02519e[e]' + 'MAM02657e[e]'  (cytosol)

1369. 'MAR04721'
   'MAM02519e[e]' + 'MAM02680e[e]' => 'MAM02519c[c]' + 'MAM02680c[c]'  (cytosol)

1370. 'MAR09914'
   'MAM00105c[c]' + 'MAM02519c[c]' => 'MAM02519e[e]' + 'MAM00105e[e]'  (cytosol)

1371. 'MAR04845'
   'MAM01280e[e]' + 'MAM02519e[e]' => 'MAM01280c[c]' + 'MAM02519c[c]'  (cytosol)

1372. 'MAR05032'
   'MAM01280c[c]' <=> 'MAM01280e[e]'  (cytosol)

1373. 'MAR06355'
   'MAM01280e[e]' + 2 'MAM02519e[e]' => 'MAM01280c[c]' + 2 'MAM02519c[c]'  (cytosol)

1374. 'MAR05031'
   'MAM01280c[c]' <=> 'MAM01280m[m]'  (cytosol)

1375. 'MAR07714'
   'MAM01280c[c]' <=> 'MAM01280l[l]'  (cytosol)

1376. 'MAR09915'
   'MAM02519c[c]' + 'MAM02639c[c]' => 'MAM02519e[e]' + 'MAM02639e[e]'  (cytosol)

1377. 'MAR04912'
   2 'MAM02519e[e]' + 'MAM02751e[e]' => 2 'MAM02519c[c]' + 'MAM02751c[c]'  (cytosol)

1378. 'MAR09916'
   'MAM02519c[c]' + 'MAM02940c[c]' => 'MAM02519e[e]' + 'MAM02940e[e]'  (cytosol)

1379. 'MAR04938'
   3 'MAM02519e[e]' + 'MAM02943e[e]' => 3 'MAM02519c[c]' + 'MAM02943c[c]'  (cytosol)

1380. 'MAR09917'
   'MAM02411c[c]' + 'MAM02519c[c]' => 'MAM02519e[e]' + 'MAM02411e[e]'  (cytosol)

1381. 'MAR04939'
   2 'MAM02519e[e]' + 'MAM02943e[e]' => 2 'MAM02519c[c]' + 'MAM02943c[c]'  (cytosol)

1382. 'MAR09918'
   'MAM02519c[c]' + 'MAM02676c[c]' => 'MAM02519e[e]' + 'MAM02676e[e]'  (cytosol)

1383. 'MAR05021'
   'MAM01368e[e]' + 'MAM02519e[e]' => 'MAM01368c[c]' + 'MAM02519c[c]'  (cytosol)

1384. 'MAR10008'
   'MAM02519c[c]' + 'MAM02540c[c]' <=> 'MAM02519e[e]' + 'MAM02540e[e]'  (cytosol)

1385. 'MAR05038'
   'MAM01630e[e]' + 'MAM02519e[e]' => 'MAM01630c[c]' + 'MAM02519c[c]'  (cytosol)

1386. 'MAR05003'
   'MAM01630c[c]' <=> 'MAM01630e[e]'  (cytosol)

1387. 'MAR06361'
   'MAM01630e[e]' + 2 'MAM02519e[e]' => 'MAM01630c[c]' + 2 'MAM02519c[c]'  (cytosol)

1388. 'MAR07723'
   'MAM01630c[c]' <=> 'MAM01630m[m]'  (cytosol)

1389. 'MAR08447'
   'MAM01630c[c]' <=> 'MAM01630n[n]'  (cytosol)

1390. 'MAR08446'
   'MAM01630n[n]' + 'MAM02040n[n]' => 'MAM02578n[n]' + 'MAM03123n[n]'  (cytosol)

1391. 'MAR07722'
   'MAM01630c[c]' <=> 'MAM01630l[l]'  (cytosol)

1392. 'MAR10011'
   'MAM02402c[c]' + 'MAM02519c[c]' <=> 'MAM02402e[e]' + 'MAM02519e[e]'  (cytosol)

1393. 'MAR05308'
   'MAM01975e[e]' + 'MAM02519e[e]' => 'MAM01975c[c]' + 'MAM02519c[c]'  (cytosol)

1394. 'MAR04260'
   'MAM01371c[c]' + 'MAM01646c[c]' + 'MAM01975c[c]' + 'MAM02040c[c]' => 'MAM01334c[c]' + 'MAM01974c[c]' + 'MAM02039c[c]' + 'MAM02552c[c]' + 'MAM02759c[c]'  (cytosol)

1395. 'MAR00365'
   'MAM00121c[c]' + 'MAM01334c[c]' + 'MAM02759c[c]' => 'MAM01371c[c]' + 'MAM01597c[c]' + 'MAM01741c[c]'  (cytosol)

1396. 'MAR01896'
   'MAM01371c[c]' + 'MAM01397c[c]' + 'MAM02040c[c]' => 'MAM01285c[c]' + 'MAM01397e[e]' + 'MAM02039c[c]' + 'MAM02751c[c]'  (cytosol)

1397. 'MAR08631'
   'MAM01397e[e]' + 'MAM02046c[c]' => 'MAM01397c[c]' + 'MAM02046e[e]'  (cytosol)

1398. 'MAR08032'
   'MAM01647c[c]' + 'MAM02039c[c]' + 'MAM02555c[c]' + 'MAM02630c[c]' => 'MAM00998c[c]' + 'MAM02040c[c]' + 'MAM02554c[c]'  (cytosol)

1399. 'MAR04430'
   'MAM02040c[c]' + 'MAM02601c[c]' + 'MAM02630c[c]' => 'MAM02039c[c]' + 'MAM02041c[c]' + 'MAM02476c[c]' + 'MAM02578c[c]'  (cytosol)

1400. 'MAR08034'
   'MAM02039c[c]' + 'MAM02555c[c]' + 'MAM02630c[c]' + 'MAM02754c[c]' => 'MAM01019c[c]' + 'MAM02040c[c]' + 'MAM02554c[c]'  (cytosol)

1401. 'MAR08783'
   'MAM02040c[c]' + 'MAM02124c[c]' + 'MAM02630c[c]' => 'MAM02039c[c]' + 'MAM02041c[c]' + 'MAM02165c[c]' + 'MAM02578c[c]'  (cytosol)

1402. 'MAR08036'
   'MAM02039c[c]' + 'MAM02344c[c]' + 'MAM02555c[c]' + 'MAM02630c[c]' => 'MAM00325c[c]' + 'MAM02040c[c]' + 'MAM02554c[c]'  (cytosol)

1403. 'MAR04682'
   'MAM02040c[c]' + 'MAM02630c[c]' + 'MAM02718c[c]' => 'MAM02039c[c]' + 'MAM02041c[c]' + 'MAM02578c[c]' + 'MAM02719c[c]'  (cytosol)

1404. 'MAR08037'
   'MAM02039c[c]' + 'MAM02494c[c]' + 'MAM02555c[c]' + 'MAM02630c[c]' => 'MAM00371c[c]' + 'MAM02040c[c]' + 'MAM02554c[c]'  (cytosol)

1405. 'MAR08529'
   'MAM02040c[c]' + 'MAM02473c[c]' + 'MAM02630c[c]' => 'MAM01831c[c]' + 'MAM02039c[c]' + 'MAM02041c[c]' + 'MAM02578c[c]'  (cytosol)

1406. 'MAR08038'
   'MAM02039c[c]' + 'MAM02555c[c]' + 'MAM02630c[c]' + 'MAM02674c[c]' => 'MAM00403c[c]' + 'MAM02040c[c]' + 'MAM02554c[c]'  (cytosol)

1407. 'MAR06349'
   'MAM00403c[c]' + 'MAM02040c[c]' + 2 'MAM02552c[c]' => 3 'MAM02039c[c]' + 2 'MAM02553c[c]' + 'MAM03654c[c]'  (cytosol)

1408. 'MAR08040'
   'MAM01617c[c]' + 'MAM02039c[c]' + 'MAM02555c[c]' + 'MAM02630c[c]' => 'MAM02040c[c]' + 'MAM02554c[c]' + 'MAM03113c[c]'  (cytosol)

1409. 'MAR04218'
   'MAM02040c[c]' + 'MAM02371c[c]' => 'MAM01307c[c]' + 'MAM01835c[c]' + 'MAM02039c[c]'  (cytosol)

1410. 'MAR08043'
   'MAM01344c[c]' + 'MAM02039c[c]' + 'MAM02555c[c]' + 0.5 'MAM02630c[c]' => 'MAM01768c[c]' + 'MAM02470c[c]' + 'MAM02554c[c]'  (cytosol)

1411. 'MAR04202'
   'MAM02470c[c]' + 'MAM02552c[c]' => 'MAM01831c[c]' + 'MAM02039c[c]' + 'MAM02553c[c]'  (cytosol)

1412. 'MAR08046'
   'MAM02039c[c]' + 'MAM02555c[c]' + 'MAM02630c[c]' + 'MAM02653c[c]' => 'MAM01109c[c]' + 'MAM02040c[c]' + 'MAM02554c[c]'  (cytosol)

1413. 'MAR04224'
   'MAM02040c[c]' + 'MAM02319c[c]' => 'MAM01307c[c]' + 'MAM01342c[c]' + 'MAM02039c[c]'  (cytosol)

1414. 'MAR08049'
   'MAM02039c[c]' + 'MAM02555c[c]' + 'MAM02630c[c]' + 'MAM02673c[c]' => 'MAM01163c[c]' + 'MAM02040c[c]' + 'MAM02554c[c]'  (cytosol)

1415. 'MAR04225'
   'MAM00788c[c]' + 'MAM02040c[c]' => 'MAM00775c[c]' + 'MAM01307c[c]'  (cytosol)

1416. 'MAR04228'
   'MAM00775c[c]' + 'MAM02630c[c]' => 'MAM00629c[c]' + 'MAM02039c[c]'  (cytosol)

1417. 'MAR08052'
   'MAM02039c[c]' + 'MAM02555c[c]' + 'MAM02630c[c]' + 'MAM03001c[c]' => 'MAM01007c[c]' + 'MAM02040c[c]' + 'MAM02554c[c]'  (cytosol)

1418. 'MAR06751'
   'MAM02040c[c]' + 'MAM02622c[c]' + 'MAM02630c[c]' => 'MAM00820c[c]' + 'MAM02039c[c]' + 'MAM02041c[c]' + 'MAM02578c[c]'  (cytosol)

1419. 'MAR08055'
   'MAM02039c[c]' + 'MAM02555c[c]' + 'MAM02587c[c]' + 'MAM02630c[c]' => 'MAM02040c[c]' + 'MAM02153c[c]' + 'MAM02554c[c]'  (cytosol)

1420. 'MAR06752'
   'MAM02040c[c]' + 'MAM02617c[c]' + 'MAM02630c[c]' => 'MAM00726c[c]' + 'MAM02039c[c]' + 'MAM02041c[c]' + 'MAM02578c[c]'  (cytosol)

1421. 'MAR08596'
   'MAM02039c[c]' + 'MAM02386c[c]' + 'MAM02555c[c]' + 'MAM02630c[c]' => 'MAM00001c[c]' + 'MAM02040c[c]' + 'MAM02554c[c]'  (cytosol)

1422. 'MAR06758'
   'MAM01736c[c]' + 'MAM02040c[c]' + 'MAM02630c[c]' => 'MAM00728c[c]' + 'MAM02039c[c]' + 'MAM02041c[c]' + 'MAM02578c[c]'  (cytosol)

1423. 'MAR08598'
   'MAM02039c[c]' + 'MAM02386c[c]' + 'MAM02555c[c]' + 'MAM02630c[c]' => 'MAM02040c[c]' + 'MAM02554c[c]' + 'MAM02712c[c]'  (cytosol)

1424. 'MAR06764'
   'MAM00821c[c]' + 'MAM02040c[c]' + 'MAM02630c[c]' => 'MAM00818c[c]' + 'MAM02039c[c]' + 'MAM02041c[c]' + 'MAM02578c[c]'  (cytosol)

1425. 'MAR08601'
   'MAM00002c[c]' + 'MAM02039c[c]' + 'MAM02555c[c]' + 'MAM02630c[c]' => 'MAM01326c[c]' + 'MAM02040c[c]' + 'MAM02554c[c]'  (cytosol)

1426. 'MAR06778'
   'MAM01863c[c]' + 'MAM02040c[c]' => 'MAM01253c[c]' + 'MAM01862c[c]' + 'MAM02039c[c]'  (cytosol)

1427. 'MAR04977'
   'MAM01253c[c]' + 'MAM02039c[c]' => 'MAM01253m[m]' + 'MAM02039m[m]'  (cytosol)

1428. 'MAR04812'
   'MAM01304c[c]' + 'MAM01862c[c]' <=> 'MAM02872c[c]'  (cytosol)

1429. 'MAR03813'
   'MAM01365c[c]' + 'MAM01862c[c]' <=> 'MAM01366c[c]'  (cytosol)

1430. 'MAR05313'
   'MAM01369e[e]' + 'MAM02039c[c]' + 2 'MAM02519e[e]' => 'MAM01369c[c]' + 'MAM02039e[e]' + 2 'MAM02519c[c]'  (cytosol)

1431. 'MAR05627'
   'MAM01369c[c]' + 'MAM01975e[e]' + 'MAM02519e[e]' => 'MAM01369e[e]' + 'MAM01975c[c]' + 'MAM02519c[c]'  (cytosol)

1432. 'MAR05311'
   'MAM01369e[e]' + 'MAM02519e[e]' => 'MAM01369c[c]' + 'MAM02519c[c]'  (cytosol)

1433. 'MAR05642'
   'MAM01369c[c]' + 'MAM02519e[e]' + 'MAM02896e[e]' => 'MAM01369e[e]' + 'MAM02519c[c]' + 'MAM02896c[c]'  (cytosol)

1434. 'MAR05754'
   'MAM01369e[e]' + 'MAM01975c[c]' + 'MAM02519e[e]' => 'MAM01369c[c]' + 'MAM01975e[e]' + 'MAM02519c[c]'  (cytosol)

1435. 'MAR05717'
   'MAM01369c[c]' + 'MAM01628e[e]' + 'MAM02519e[e]' => 'MAM01369e[e]' + 'MAM01628c[c]' + 'MAM02519c[c]'  (cytosol)

1436. 'MAR05755'
   'MAM01369e[e]' + 'MAM02519e[e]' + 'MAM02896c[c]' => 'MAM01369c[c]' + 'MAM02519c[c]' + 'MAM02896e[e]'  (cytosol)

1437. 'MAR05793'
   'MAM01369c[c]' + 'MAM02519e[e]' + 'MAM02993e[e]' => 'MAM01369e[e]' + 'MAM02519c[c]' + 'MAM02993c[c]'  (cytosol)

1438. 'MAR05760'
   'MAM01369e[e]' + 'MAM01628c[c]' + 'MAM02519e[e]' => 'MAM01369c[c]' + 'MAM01628e[e]' + 'MAM02519c[c]'  (cytosol)

1439. 'MAR05084'
   'MAM01628e[e]' => 'MAM01628c[c]'  (cytosol)

1440. 'MAR03908'
   'MAM01628c[c]' + 'MAM02630c[c]' => 'MAM00918c[c]' + 2 'MAM02039c[c]'  (cytosol)

1441. 'MAR05335'
   'MAM02039c[c]' + 'MAM02125e[e]' + 2 'MAM02519e[e]' => 'MAM02039e[e]' + 'MAM02125c[c]' + 2 'MAM02519c[c]'  (cytosol)

1442. 'MAR08409'
   2 'MAM02039e[e]' + 2 'MAM02631e[e]' => 'MAM02041e[e]' + 'MAM02630e[e]'  (cytosol)

1443. 'MAR02529'
   'MAM02039e[e]' + 'MAM02041e[e]' + 'MAM02986e[e]' <=> 'MAM02040e[e]' + 'MAM02158e[e]'  (cytosol)

1444. 'MAR04060'
   'MAM02040e[e]' + 'MAM03106e[e]' => 'MAM02039e[e]' + 'MAM02751e[e]' + 'MAM03114e[e]'  (cytosol)

1445. 'MAR03858'
   'MAM01716e[e]' + 'MAM02039e[e]' => 'MAM01716c[c]' + 'MAM02039c[c]'  (cytosol)

1446. 'MAR05430'
   'MAM02039c[c]' + 'MAM02519e[e]' => 'MAM02039e[e]' + 'MAM02519c[c]'  (cytosol)

1447. 'MAR04928'
   'MAM02039e[e]' + 'MAM02819e[e]' => 'MAM02039c[c]' + 'MAM02819c[c]'  (cytosol)

1448. 'MAR06381'
   'MAM02039c[c]' + 'MAM02519e[e]' + 'MAM02896e[e]' => 'MAM02039e[e]' + 'MAM02519c[c]' + 'MAM02896c[c]'  (cytosol)

1449. 'MAR04935'
   'MAM01252e[e]' + 'MAM02039e[e]' => 'MAM01252c[c]' + 'MAM02039c[c]'  (cytosol)

1450. 'MAR06382'
   'MAM01369e[e]' + 'MAM02039c[c]' + 'MAM02519e[e]' => 'MAM01369c[c]' + 'MAM02039e[e]' + 'MAM02519c[c]'  (cytosol)

1451. 'MAR04976'
   'MAM01253e[e]' + 'MAM02039e[e]' => 'MAM01253c[c]' + 'MAM02039c[c]'  (cytosol)

1452. 'MAR06383'
   'MAM02039c[c]' + 'MAM02136e[e]' + 'MAM02519e[e]' => 'MAM02039e[e]' + 'MAM02136c[c]' + 'MAM02519c[c]'  (cytosol)

1453. 'MAR05018'
   'MAM00157e[e]' + 'MAM02039e[e]' => 'MAM00157c[c]' + 'MAM02039c[c]'  (cytosol)

1454. 'MAR05016'
   'MAM00157c[c]' + 'MAM02039c[c]' => 'MAM00157m[m]' + 'MAM02039m[m]'  (cytosol)

1455. 'MAR06384'
   'MAM02039c[c]' + 'MAM02125e[e]' + 'MAM02519e[e]' => 'MAM02039e[e]' + 'MAM02125c[c]' + 'MAM02519c[c]'  (cytosol)

1456. 'MAR05447'
   'MAM01370e[e]' + 'MAM02039e[e]' + 'MAM02200c[c]' + 3 'MAM02519e[e]' => 'MAM01370c[c]' + 'MAM02039c[c]' + 'MAM02200e[e]' + 3 'MAM02519c[c]'  (cytosol)

1457. 'MAR04926'
   'MAM02039c[c]' + 'MAM02819c[c]' => 'MAM02039m[m]' + 'MAM02819m[m]'  (cytosol)

1458. 'MAR05122'
   'MAM01974c[c]' + 'MAM02039c[c]' => 'MAM01974m[m]' + 'MAM02039m[m]'  (cytosol)

1459. 'MAR08116'
   'MAM01371m[m]' + 'MAM01974m[m]' + 'MAM02692m[m]' => 'MAM01285m[m]' + 'MAM02039m[m]' + 'MAM02119m[m]' + 'MAM02751m[m]'  (cytosol)

1460. 'MAR08117'
   'MAM01371m[m]' + 'MAM01974m[m]' + 'MAM02119m[m]' => 'MAM01285m[m]' + 'MAM02039m[m]' + 'MAM02105m[m]' + 'MAM02751m[m]'  (cytosol)

1461. 'MAR06389'
   'MAM02751m[m]' + 'MAM02914c[c]' => 'MAM02751c[c]' + 'MAM02914m[m]'  (cytosol)

1462. 'MAR02781'
   'MAM02040m[m]' + 'MAM02736m[m]' <=> 'MAM02751m[m]' + 'MAM00554m[m]'  (cytosol)

1463. 'MAR03303'
   'MAM01371m[m]' + 'MAM00554m[m]' => 'MAM01285m[m]' + 'MAM02039m[m]' + 'MAM02736m[m]'  (cytosol)

1464. 'MAR01616'
   'MAM01306m[m]' + 'MAM02724m[m]' <=> 'MAM01974m[m]' + 'MAM02725m[m]'  (cytosol)

1465. 'MAR06321'
   'MAM02039c[c]' + 'MAM02426m[m]' => 'MAM02039m[m]' + 'MAM02426c[c]'  (cytosol)

1466. 'MAR05578'
   'MAM01365c[c]' + 'MAM02426e[e]' <=> 'MAM01365e[e]' + 'MAM02426c[c]'  (cytosol)

1467. 'MAR05068'
   'MAM01365e[e]' => 'MAM01365c[c]'  (cytosol)

1468. 'MAR05583'
   'MAM01365c[c]' + 'MAM02125e[e]' <=> 'MAM01365e[e]' + 'MAM02125c[c]'  (cytosol)

1469. 'MAR04437'
   'MAM02125c[c]' => 'MAM02039c[c]' + 'MAM02578c[c]' + 'MAM03124c[c]'  (cytosol)

1470. 'MAR07638'
   'MAM02039c[c]' => 'MAM02039m[m]'  (cytosol)

1471. 'MAR07799'
   'MAM01371c[c]' + 3 'MAM02039c[c]' + 'MAM02040c[c]' => 'MAM01285c[c]' + 4 'MAM02039l[l]' + 'MAM02751c[c]'  (cytosol)

1472. 'MAR01386'
   'MAM01986l[l]' + 'MAM02039l[l]' <=> 'MAM01986c[c]' + 'MAM02039c[c]'  (cytosol)

1473. 'MAR05460'
   'MAM01986c[c]' + 'MAM02896e[e]' <=> 'MAM01986e[e]' + 'MAM02896c[c]'  (cytosol)

1474. 'MAR05076'
   'MAM01986e[e]' => 'MAM01986c[c]'  (cytosol)

1475. 'MAR05465'
   'MAM01628c[c]' + 'MAM01986e[e]' <=> 'MAM01628e[e]' + 'MAM01986c[c]'  (cytosol)

1476. 'MAR05492'
   'MAM01628c[c]' + 'MAM01975e[e]' <=> 'MAM01628e[e]' + 'MAM01975c[c]'  (cytosol)

1477. 'MAR05709'
   'MAM01628e[e]' + 'MAM01975c[c]' + 'MAM02519e[e]' => 'MAM01628c[c]' + 'MAM01975e[e]' + 'MAM02519c[c]'  (cytosol)

1478. 'MAR04723'
   'MAM01623c[c]' + 'MAM01628c[c]' + 'MAM01636c[c]' => 'MAM00163c[c]' + 'MAM01590c[c]' + 'MAM02039c[c]' + 'MAM02759c[c]'  (cytosol)

1479. 'MAR00095'
   'MAM01401e[e]' + 'MAM02039c[c]' => 'MAM01401c[c]' + 'MAM02039e[e]'  (cytosol)

1480. 'MAR05987'
   'MAM01821e[e]' + 'MAM02039e[e]' => 'MAM01821c[c]' + 'MAM02039c[c]'  (cytosol)

1481. 'MAR05420'
   'MAM01821c[c]' => 'MAM01821m[m]'  (cytosol)

1482. 'MAR01044'
   'MAM01821m[m]' + 'MAM02803m[m]' => 2 'MAM02039m[m]' + 'MAM02049m[m]'  (cytosol)

1483. 'MAR04760'
   'MAM02049c[c]' <=> 'MAM02049m[m]'  (cytosol)

1484. 'MAR00121'
   'MAM01623c[c]' + 'MAM02039c[c]' + 'MAM02730c[c]' => 'MAM01427c[c]' + 'MAM02759c[c]'  (cytosol)

1485. 'MAR00610'
   'MAM01427c[c]' + 'MAM02171c[c]' => 'MAM01590c[c]' + 'MAM02039c[c]' + 'MAM02750c[c]'  (cytosol)

1486. 'MAR00144'
   'MAM02039c[c]' + 'MAM02553c[c]' + 'MAM02630c[c]' + 'MAM02678c[c]' => 2 'MAM02040c[c]' + 'MAM02552c[c]' + 'MAM02677c[c]'  (cytosol)

1487. 'MAR06789'
   'MAM02040c[c]' + 'MAM02630c[c]' + 'MAM03099c[c]' => 'MAM01002c[c]' + 'MAM02039c[c]' + 'MAM02041c[c]' + 'MAM02578c[c]'  (cytosol)

1488. 'MAR00145'
   'MAM02039c[c]' + 'MAM02390c[c]' + 'MAM02553c[c]' + 'MAM02630c[c]' => 'MAM00108c[c]' + 2 'MAM02040c[c]' + 'MAM02552c[c]'  (cytosol)

1489. 'MAR00745'
   'MAM00108c[c]' + 5 'MAM02039c[c]' + 'MAM02444c[c]' + 4 'MAM02555c[c]' + 'MAM02630c[c]' => 'MAM00125c[c]' + 'MAM01596c[c]' + 'MAM01597c[c]' + 3 'MAM02040c[c]' + 4 'MAM02554c[c]'  (cytosol)

1490. 'MAR00186'
   'MAM00125c[c]' + 'MAM02039c[c]' + 'MAM02553c[c]' + 'MAM02630c[c]' => 'MAM00103c[c]' + 2 'MAM02040c[c]' + 'MAM02552c[c]'  (cytosol)

1491. 'MAR00749'
   'MAM00103c[c]' + 5 'MAM02039c[c]' + 'MAM02444c[c]' + 4 'MAM02555c[c]' + 'MAM02630c[c]' => 'MAM00121c[c]' + 'MAM01596c[c]' + 'MAM01597c[c]' + 3 'MAM02040c[c]' + 4 'MAM02554c[c]'  (cytosol)

1492. 'MAR04457'
   'MAM01650c[c]' + 'MAM02348c[c]' <=> 'MAM01597c[c]' + 'MAM03488c[c]'  (cytosol)

1493. 'MAR04491'
   'MAM02348c[c]' + 'MAM03924c[c]' <=> 'MAM01597c[c]' + 'MAM03489c[c]'  (cytosol)

1494. 'MAR04571'
   'MAM02348c[c]' + 'MAM03263c[c]' <=> 'MAM01597c[c]' + 'MAM03264c[c]'  (cytosol)

1495. 'MAR04581'
   'MAM02348c[c]' + 'MAM03974c[c]' <=> 'MAM01597c[c]' + 'MAM03975c[c]'  (cytosol)

1496. 'MAR04598'
   'MAM02348c[c]' + 'MAM03267c[c]' <=> 'MAM01597c[c]' + 'MAM03268c[c]'  (cytosol)

1497. 'MAR04610'
   'MAM02348c[c]' + 'MAM00178c[c]' <=> 'MAM01597c[c]' + 'MAM03262c[c]'  (cytosol)

1498. 'MAR04613'
   'MAM02348c[c]' + 'MAM03216c[c]' <=> 'MAM01597c[c]' + 'MAM03217c[c]'  (cytosol)

1499. 'MAR04620'
   'MAM02348c[c]' + 'MAM03265c[c]' <=> 'MAM01597c[c]' + 'MAM03266c[c]'  (cytosol)

1500. 'MAR04634'
   'MAM02348c[c]' + 'MAM03218c[c]' <=> 'MAM01597c[c]' + 'MAM03219c[c]'  (cytosol)

1501. 'MAR04638'
   'MAM02348c[c]' + 'MAM03249c[c]' <=> 'MAM01597c[c]' + 'MAM03250c[c]'  (cytosol)

1502. 'MAR04639'
   'MAM02348c[c]' + 'MAM03230c[c]' <=> 'MAM01597c[c]' + 'MAM03251c[c]'  (cytosol)

1503. 'MAR04671'
   'MAM02348c[c]' + 'MAM00159c[c]' <=> 'MAM01597c[c]' + 'MAM03201c[c]'  (cytosol)

1504. 'MAR04707'
   'MAM02348c[c]' + 'MAM02189c[c]' <=> 'MAM01597c[c]' + 'MAM03706c[c]'  (cytosol)

1505. 'MAR04711'
   'MAM02348c[c]' + 'MAM02999c[c]' <=> 'MAM01597c[c]' + 'MAM03496c[c]'  (cytosol)

1506. 'MAR04719'
   'MAM02122c[c]' + 'MAM02348c[c]' <=> 'MAM01597c[c]' + 'MAM03498c[c]'  (cytosol)

1507. 'MAR04745'
   'MAM02348c[c]' + 'MAM03409c[c]' <=> 'MAM01597c[c]' + 'MAM03499c[c]'  (cytosol)

1508. 'MAR04805'
   'MAM01371c[c]' + 'MAM01583e[e]' + 'MAM01597c[c]' => 'MAM01334c[c]' + 'MAM02759c[c]' + 'MAM03555c[c]'  (cytosol)

1509. 'MAR00377'
   'MAM00095c[c]' + 'MAM01334c[c]' + 'MAM02759c[c]' => 'MAM01371c[c]' + 'MAM01597c[c]' + 'MAM01689c[c]'  (cytosol)

1510. 'MAR04269'
   'MAM01371c[c]' + 'MAM02552c[c]' => 'MAM01285c[c]' + 'MAM02039c[c]' + 'MAM02554c[c]'  (cytosol)

1511. 'MAR00146'
   'MAM02039c[c]' + 'MAM02553c[c]' + 'MAM02630c[c]' + 'MAM02941c[c]' => 2 'MAM02040c[c]' + 'MAM02552c[c]' + 'MAM02647c[c]'  (cytosol)

1512. 'MAR03877'
   'MAM02040c[c]' + 'MAM02871c[c]' => 'MAM01280c[c]' + 'MAM02133c[c]'  (cytosol)

1513. 'MAR03881'
   'MAM02040c[c]' + 'MAM02349c[c]' => 'MAM00671c[c]' + 'MAM01628c[c]' + 'MAM02039c[c]' + 'MAM02578c[c]'  (cytosol)

1514. 'MAR05624'
   'MAM01628c[c]' + 'MAM01975e[e]' + 'MAM02519e[e]' => 'MAM01628e[e]' + 'MAM01975c[c]' + 'MAM02519c[c]'  (cytosol)

1515. 'MAR05710'
   'MAM01628e[e]' + 'MAM02519e[e]' + 'MAM02896c[c]' => 'MAM01628c[c]' + 'MAM02519c[c]' + 'MAM02896e[e]'  (cytosol)

1516. 'MAR05639'
   'MAM01628c[c]' + 'MAM02519e[e]' + 'MAM02896e[e]' => 'MAM01628e[e]' + 'MAM02519c[c]' + 'MAM02896c[c]'  (cytosol)

1517. 'MAR05719'
   'MAM01628e[e]' + 'MAM02519e[e]' + 'MAM02993c[c]' => 'MAM01628c[c]' + 'MAM02519c[c]' + 'MAM02993e[e]'  (cytosol)

1518. 'MAR05790'
   'MAM01628c[c]' + 'MAM02519e[e]' + 'MAM02993e[e]' => 'MAM01628e[e]' + 'MAM02519c[c]' + 'MAM02993c[c]'  (cytosol)

1519. 'MAR06377'
   'MAM01628e[e]' + 'MAM02519e[e]' => 'MAM01628c[c]' + 'MAM02519c[c]'  (cytosol)

1520. 'MAR10384'
   'MAM02519c[c]' + 'MAM02413c[c]' <=> 'MAM02519e[e]' + 'MAM02413e[e]'  (cytosol)

1521. 'MAR05314'
   'MAM02519e[e]' + 'MAM03135e[e]' => 'MAM02519c[c]' + 'MAM03135c[c]'  (cytosol)

1522. 'MAR10390'
   3 'MAM02519c[c]' + 'MAM02532c[c]' <=> 3 'MAM02519e[e]' + 'MAM02532e[e]'  (cytosol)

1523. 'MAR05315'
   'MAM02360e[e]' + 'MAM02519e[e]' => 'MAM02360c[c]' + 'MAM02519c[c]'  (cytosol)

1524. 'MAR06923'
   'MAM01306c[c]' + 'MAM02360c[c]' => 'MAM01013c[c]' + 'MAM01974c[c]'  (cytosol)

1525. 'MAR08110'
   'MAM01371c[c]' + 'MAM01974c[c]' + 'MAM02119c[c]' => 'MAM01285c[c]' + 'MAM02039c[c]' + 'MAM02105c[c]' + 'MAM02751c[c]'  (cytosol)

1526. 'MAR00147'
   'MAM02039c[c]' + 'MAM02553c[c]' + 'MAM02630c[c]' + 'MAM02941c[c]' => 2 'MAM02040c[c]' + 'MAM02552c[c]' + 'MAM03791c[c]'  (cytosol)

1527. 'MAR05387'
   'MAM00572c[c]' + 'MAM02040c[c]' => 'MAM00245c[c]' + 'MAM02751c[c]'  (cytosol)

1528. 'MAR05389'
   'MAM00245c[c]' + 'MAM02630c[c]' => 'MAM01016c[c]' + 'MAM01833c[c]' + 2 'MAM02039c[c]'  (cytosol)

1529. 'MAR08758'
   'MAM01833c[c]' + 'MAM02552c[c]' => 'MAM01596c[c]' + 'MAM02553c[c]'  (cytosol)

1530. 'MAR08613'
   2 'MAM01361c[c]' + 'MAM02553c[c]' => 2 'MAM01599c[c]' + 'MAM02039c[c]' + 2 'MAM02040c[c]' + 'MAM02552c[c]'  (cytosol)

1531. 'MAR08614'
   'MAM01599c[c]' => 'MAM01599m[m]'  (cytosol)

1532. 'MAR00148'
   'MAM02039c[c]' + 'MAM02553c[c]' + 'MAM02630c[c]' + 'MAM02941c[c]' => 'MAM00057c[c]' + 2 'MAM02040c[c]' + 'MAM02552c[c]'  (cytosol)

1533. 'MAR04328'
   'MAM01626c[c]' + 'MAM02040c[c]' => 'MAM01628c[c]' + 'MAM01986c[c]'  (cytosol)

1534. 'MAR05470'
   'MAM01986c[c]' + 'MAM02993e[e]' <=> 'MAM01986e[e]' + 'MAM02993c[c]'  (cytosol)

1535. 'MAR05320'
   'MAM01986e[e]' + 'MAM02519e[e]' => 'MAM01986c[c]' + 'MAM02519c[c]'  (cytosol)

1536. 'MAR07644'
   'MAM01638c[c]' + 'MAM01986e[e]' <=> 'MAM01638e[e]' + 'MAM01986c[c]'  (cytosol)

1537. 'MAR07643'
   'MAM01638c[c]' + 'MAM01975e[e]' <=> 'MAM01638e[e]' + 'MAM01975c[c]'  (cytosol)

1538. 'MAR07645'
   'MAM01638e[e]' + 'MAM02039e[e]' => 'MAM01638c[c]' + 'MAM02039c[c]'  (cytosol)

1539. 'MAR07646'
   'MAM01638c[c]' => 'MAM01638x[x]'  (cytosol)

1540. 'MAR00149'
   'MAM02039c[c]' + 'MAM02553c[c]' + 'MAM02630c[c]' + 'MAM02647c[c]' => 'MAM00106c[c]' + 2 'MAM02040c[c]' + 'MAM02552c[c]'  (cytosol)

1541. 'MAR04427'
   'MAM01423c[c]' + 'MAM02040c[c]' => 'MAM01383c[c]' + 'MAM02125c[c]'  (cytosol)

1542. 'MAR05070'
   'MAM02125c[c]' <=> 'MAM02125e[e]'  (cytosol)

1543. 'MAR05333'
   'MAM02125e[e]' + 'MAM02519e[e]' => 'MAM02125c[c]' + 'MAM02519c[c]'  (cytosol)

1544. 'MAR07102'
   'MAM01365c[c]' + 'MAM02125e[e]' + 'MAM02519e[e]' => 'MAM01365e[e]' + 'MAM02125c[c]' + 'MAM02519c[c]'  (cytosol)

1545. 'MAR07105'
   'MAM01365c[c]' + 'MAM02039e[e]' + 'MAM02125e[e]' => 'MAM01365e[e]' + 'MAM02039c[c]' + 'MAM02125c[c]'  (cytosol)

1546. 'MAR00150'
   'MAM02039c[c]' + 'MAM02553c[c]' + 'MAM02630c[c]' + 'MAM03791c[c]' => 'MAM00106c[c]' + 2 'MAM02040c[c]' + 'MAM02552c[c]'  (cytosol)

1547. 'MAR07992'
   'MAM00248c[c]' + 'MAM02040c[c]' + 'MAM02630c[c]' => 'MAM00760c[c]' + 'MAM02039c[c]' + 'MAM02041c[c]' + 'MAM02578c[c]'  (cytosol)

1548. 'MAR00152'
   'MAM02039c[c]' + 'MAM02391c[c]' + 'MAM02553c[c]' + 'MAM02630c[c]' => 'MAM01934c[c]' + 2 'MAM02040c[c]' + 'MAM02552c[c]'  (cytosol)

1549. 'MAR00743'
   'MAM01934c[c]' + 5 'MAM02039c[c]' + 'MAM02444c[c]' + 4 'MAM02555c[c]' + 'MAM02630c[c]' => 'MAM01596c[c]' + 'MAM01597c[c]' + 'MAM01697c[c]' + 3 'MAM02040c[c]' + 4 'MAM02554c[c]'  (cytosol)

1550. 'MAR05104'
   'MAM02348c[c]' + 'MAM03491c[c]' <=> 'MAM01597c[c]' + 'MAM03490c[c]'  (cytosol)

1551. 'MAR05456'
   'MAM02348c[c]' + 'MAM02944c[c]' <=> 'MAM01597c[c]' + 'MAM03495c[c]'  (cytosol)

1552. 'MAR05991'
   'MAM02039c[c]' + 'MAM02348c[c]' + 'MAM01977c[c]' <=> 'MAM01597c[c]' + 'MAM03497c[c]'  (cytosol)

1553. 'MAR06278'
   'MAM02348c[c]' + 'MAM03242c[c]' <=> 'MAM01597c[c]' + 'MAM03243c[c]'  (cytosol)

1554. 'MAR06598'
   'MAM02348c[c]' + 'MAM03791c[c]' <=> 'MAM01597c[c]' + 'MAM03790c[c]'  (cytosol)

1555. 'MAR06604'
   'MAM01371c[c]' + 'MAM01585e[e]' + 'MAM01597c[c]' => 'MAM01334c[c]' + 'MAM02759c[c]' + 'MAM03791c[c]'  (cytosol)

1556. 'MAR00397'
   'MAM01334c[c]' + 'MAM02391c[c]' + 'MAM02759c[c]' => 'MAM01371c[c]' + 'MAM01597c[c]' + 'MAM02387c[c]'  (cytosol)

1557. 'MAR04718'
   'MAM01371c[c]' + 'MAM02680c[c]' => 'MAM01285c[c]' + 'MAM01636c[c]' + 'MAM02039c[c]'  (cytosol)

1558. 'MAR00181'
   'MAM01697c[c]' + 'MAM02039c[c]' + 'MAM02553c[c]' + 'MAM02630c[c]' => 'MAM01364c[c]' + 2 'MAM02040c[c]' + 'MAM02552c[c]'  (cytosol)

1559. 'MAR03790'
   'MAM00661c[c]' + 'MAM02040c[c]' + 'MAM02630c[c]' => 'MAM02039c[c]' + 'MAM02041c[c]' + 'MAM02479c[c]'  (cytosol)

1560. 'MAR01036'
   'MAM01261c[c]' + 9 'MAM02039c[c]' + 3 'MAM02444c[c]' + 6 'MAM02555c[c]' => 3 'MAM01596c[c]' + 3 'MAM01597c[c]' + 3 'MAM02040c[c]' + 6 'MAM02554c[c]' + 'MAM02644c[c]'  (cytosol)

1561. 'MAR09894'
   'MAM01371c[c]' + 'MAM01597c[c]' + 'MAM02385e[e]' => 'MAM01334c[c]' + 'MAM02759c[c]' + 'MAM02971c[c]'  (cytosol)

1562. 'MAR01532'
   'MAM02759c[c]' + 'MAM03026c[c]' => 'MAM01706c[c]' + 'MAM01806c[c]'  (cytosol)

1563. 'MAR01457'
   'MAM01706c[c]' + 'MAM02187c[c]' => 'MAM01953c[c]' + 'MAM02759c[c]'  (cytosol)

1564. 'MAR01460'
   'MAM01953c[c]' + 'MAM02187c[c]' => 'MAM01806c[c]' + 'MAM02759c[c]'  (cytosol)

1565. 'MAR03977'
   'MAM02040c[c]' + 'MAM02759c[c]' => 'MAM02039c[c]' + 2 'MAM02751c[c]'  (cytosol)

1566. 'MAR01450'
   5 'MAM02039c[c]' + 'MAM02049c[c]' + 3 'MAM02555c[c]' + 3 'MAM02630c[c]' => 'MAM01399c[c]' + 'MAM01595c[c]' + 'MAM01821c[c]' + 3 'MAM02040c[c]' + 3 'MAM02554c[c]'  (cytosol)

1567. 'MAR04526'
   'MAM02040c[c]' + 'MAM03111c[c]' => 'MAM02039c[c]' + 'MAM02524c[c]' + 'MAM03106c[c]'  (cytosol)

1568. 'MAR01453'
   3 'MAM02039c[c]' + 2 'MAM02154c[c]' + 'MAM02553c[c]' => 'MAM02552c[c]' + 2 'MAM03620c[c]'  (cytosol)

1569. 'MAR07973'
   'MAM00408c[c]' + 'MAM02552c[c]' => 'MAM00409c[c]' + 'MAM02039c[c]' + 'MAM02553c[c]'  (cytosol)

1570. 'MAR01497'
   2 'MAM02039c[c]' + 'MAM02336c[c]' + 3 'MAM02555c[c]' + 3 'MAM02630c[c]' => 'MAM00941c[c]' + 'MAM01833c[c]' + 4 'MAM02040c[c]' + 3 'MAM02554c[c]'  (cytosol)

1571. 'MAR08670'
   2 'MAM01442e[e]' + 'MAM01833c[c]' => 2 'MAM01442c[c]' + 'MAM01833e[e]'  (cytosol)

1572. 'MAR04944'
   'MAM01833c[c]' <=> 'MAM01833m[m]'  (cytosol)

1573. 'MAR04340'
   'MAM01371m[m]' + 'MAM01833m[m]' + 'MAM02980m[m]' => 'MAM00266m[m]' + 'MAM01285m[m]' + 'MAM02751m[m]'  (cytosol)

1574. 'MAR00038'
   'MAM00266c[c]' <=> 'MAM00266m[m]'  (cytosol)

1575. 'MAR04942'
   'MAM01833c[c]' <=> 'MAM01833r[r]'  (cytosol)

1576. 'MAR04529'
   'MAM02040c[c]' + 'MAM02539c[c]' + 'MAM02696c[c]' => 'MAM02544c[c]' + 'MAM02751c[c]'  (cytosol)

1577. 'MAR04629'
   'MAM02040c[c]' + 'MAM02529c[c]' => 'MAM01252c[c]' + 'MAM01963c[c]'  (cytosol)

1578. 'MAR08375'
   'MAM01438c[c]' + 'MAM02040c[c]' => 'MAM02527c[c]'  (cytosol)

1579. 'MAR04527'
   'MAM02524c[c]' <=> 'MAM02527c[c]'  (cytosol)

1580. 'MAR04084'
   'MAM02040c[c]' + 'MAM02681c[c]' => 'MAM01334c[c]' + 'MAM02751c[c]'  (cytosol)

1581. 'MAR04187'
   'MAM02040c[c]' + 'MAM02682c[c]' => 'MAM01283c[c]' + 'MAM02751c[c]'  (cytosol)

1582. 'MAR02182'
   'MAM02040c[c]' + 'MAM02115c[c]' => 'MAM00184c[c]' + 'MAM02039c[c]' + 'MAM02674c[c]'  (cytosol)

1583. 'MAR02151'
   'MAM00184c[c]' + 'MAM02444c[c]' => 'MAM01597c[c]' + 'MAM02442c[c]'  (cytosol)

1584. 'MAR10450'
   'MAM01371c[c]' + 'MAM01597c[c]' + 'MAM03129c[c]' => 'MAM01334c[c]' + 'MAM02759c[c]' + 'MAM04061c[c]'  (cytosol)

1585. 'MAR04262'
   'MAM02581c[c]' + 'MAM02759c[c]' => 'MAM02039c[c]' + 'MAM02583c[c]' + 'MAM02806c[c]'  (cytosol)

1586. 'MAR01534'
   'MAM02039e[e]' + 'MAM02579c[c]' <=> 'MAM02039c[c]' + 'MAM02579e[e]'  (cytosol)

1587. 'MAR01542'
   'MAM01371c[c]' + 'MAM02039c[c]' + 'MAM02581c[c]' => 'MAM02552c[c]' + 'MAM02759c[c]'  (cytosol)

1588. 'MAR01496'
   'MAM00953c[c]' + 'MAM02552c[c]' => 'MAM00809c[c]' + 'MAM01596c[c]' + 'MAM02039c[c]' + 'MAM02553c[c]'  (cytosol)

1589. 'MAR01650'
   'MAM02039l[l]' + 'MAM02770l[l]' <=> 'MAM02039c[c]' + 'MAM02770c[c]'  (cytosol)

1590. 'MAR01801'
   'MAM02039c[c]' + 'MAM02555c[c]' + 'MAM03103c[c]' => 'MAM02554c[c]' + 'MAM03102c[c]'  (cytosol)

1591. 'MAR01808'
   'MAM02039c[c]' + 'MAM02553c[c]' + 'MAM03103c[c]' => 'MAM02552c[c]' + 'MAM03102c[c]'  (cytosol)

1592. 'MAR07143'
   'MAM02040c[c]' + 'MAM02552c[c]' => 'MAM01288c[c]' + 'MAM02039c[c]' + 'MAM02583c[c]'  (cytosol)

1593. 'MAR07905'
   'MAM01288c[c]' <=> 'MAM01288e[e]'  (cytosol)

1594. 'MAR02126'
   2 'MAM01825c[c]' + 2 'MAM02039c[c]' + 'MAM02630c[c]' + 'MAM02678c[c]' => 2 'MAM01823c[c]' + 2 'MAM02040c[c]' + 'MAM02677c[c]'  (cytosol)

1595. 'MAR00264'
   'MAM02040c[c]' + 'MAM02647c[c]' => 'MAM01597c[c]' + 'MAM02039c[c]' + 'MAM02646c[c]'  (cytosol)

1596. 'MAR02128'
   2 'MAM01825c[c]' + 2 'MAM02039c[c]' + 'MAM02630c[c]' + 'MAM02941c[c]' => 2 'MAM01823c[c]' + 2 'MAM02040c[c]' + 'MAM02647c[c]'  (cytosol)

1597. 'MAR08245'
   'MAM02040c[c]' + 'MAM02908c[c]' => 'MAM02931c[c]' + 'MAM10005c[c]'  (cytosol)

1598. 'MAR08246'
   'MAM02040c[c]' + 'MAM02931c[c]' => 'MAM02039c[c]' + 'MAM02738c[c]' + 'MAM02929c[c]'  (cytosol)

1599. 'MAR03618'
   'MAM02039c[c]' + 'MAM02444c[c]' + 'MAM02677c[c]' => 'MAM01596c[c]' + 'MAM01597c[c]' + 'MAM03364c[c]'  (cytosol)

1600. 'MAR03815'
   'MAM00752c[c]' + 2 'MAM02039c[c]' + 'MAM02553c[c]' <=> 'MAM02040c[c]' + 'MAM02552c[c]' + 'MAM00751c[c]'  (cytosol)

1601. 'MAR07611'
   'MAM00626c[c]' + 'MAM02040c[c]' => 'MAM00549c[c]' + 'MAM01252c[c]' + 'MAM02039c[c]'  (cytosol)